NAD phosphorylation and dephosphorylation in an organism or community that the file does not name
Subsystem of GCA_013304445.1 (dienerlab/2026_strain_course), a genome-scale metabolic model of an organism or community that the file does not name. It holds 11 reactions and 1 gene.

- ATP + NAD -> H+ + ADP + NADP in the cytosol. ATP:NAD+ 2'-phosphotransferase (EC 2.7.1.23), encoded by JAAITA010000001_1_323.
- H2O + Glycerone-phosphate -> Phosphate + Glycerone in the cytosol. Glycerone phosphate phosphohydrolase (alkaline optimum) (EC 3.1.3.1), no gene assigned.
- H2O + Thiamine phosphate -> Phosphate + Thiamin in the cytosol. thiamin monophosphate phosphohydrolase (EC 3.1.3.1), no gene assigned.
- H2O + 4-Nitrophenyl phosphate -> Phosphate + PNP in the cytosol. 4-Nitrophenyl phosphate phosphohydrolase (EC 3.1.3.1), no gene assigned.
- 3 H2O + 7,8-Dihydroneopterin 3'-triphosphate -> 3 Phosphate + 2 H+ + Dihydroneopterin in the cytosol. 2-Amino-4-hydroxy-6-(erythro-1,2,3-trihydroxypropyl) dihydropteridine triphosphate phosphohydrolase (alkaline optimum) (EC 3.1.3.1), no gene assigned.
- NAD + GTP -> H+ + NADP + GDP in the cytosol. NAD kinase (GTP) (EC 2.7.1.23), encoded by JAAITA010000001_1_323.
- NAD + dATP -> H+ + NADP + dADP in the cytosol. NAD kinase (dATP) (EC 2.7.1.23), encoded by JAAITA010000001_1_323.
- NAD + dGTP -> H+ + NADP + dGDP in the cytosol. NAD kinase (dGTP) (EC 2.7.1.23), encoded by JAAITA010000001_1_323.
- NAD + dCTP -> H+ + NADP + dCDP in the cytosol. NAD kinase (dCTP) (EC 2.7.1.23), encoded by JAAITA010000001_1_323.
- NAD + TTP -> H+ + NADP + dTDP in the cytosol. NAD kinase (dTTP) (EC 2.7.1.23), encoded by JAAITA010000001_1_323.
- H2O + ethylphosphate -> Phosphate + Ethanol in the cytosol. alkaline phosphatase (EC 3.1.3.1), no gene assigned.